Drug metabolism in Escherichia coli 2726950
Subsystem of AGORA2 Escherichia coli 2726950, a genome-scale metabolic model of Escherichia coli 2726950, version 2.01. It holds 185 reactions and 4 genes.

1. 1-hydroxy S-ibuprofen beta-glucuronidase (1HIBUP_S_GLCAASE)
   1-hydroxy S-ibuprofen-glucuronide + H2O => 1-hydroxy S-ibuprofen + D-glucuronate + H+  (cytosol)
   Genes: 1116123.3.1967_56.peg

2. 1-OH-midazolam-glucuronide beta-glucuronidase (1HMDGLUC_GLCAASE)
   1-OH-midazolam-glucuronide + H2O => 1-OH-midazolam + D-glucuronate  (cytosol)
   Genes: 1116123.3.1967_56.peg

3. 2-hydroxy-atorvastatin-acyl-glucuronide beta-glucuronidase (2HATVACIDGLUC_GLCAASE)
   2-hydroxy-atorvastatin-acyl-glucuronide + H2O => 2-hydroxy-atorvastatin-acid / ortho-hydroxy-atorvastatin acid + D-glucuronate + H+  (cytosol)
   Genes: 1116123.3.1967_56.peg

4. 2-hydroxy-atorvastatin-lactone-glucuronide beta-glucuronidase (2HATVLACGLUC_GLCAASE)
   2-hydroxy-atorvastatin-lactone-glucuronide + H2O => 2-hydroxy-atorvastatin-lactone / ortho-hydroxy-atorvastatin lactone + D-glucuronate  (cytosol)
   Genes: 1116123.3.1967_56.peg

5. 2-hydroxy-S-ibuprofen beta-glucuronidase (2HIBUP_S_GLCAASE)
   2-hydroxy S-ibuprofen-glucuronide + H2O => 2-hydroxy-S-ibuprofen + D-glucuronate + H+  (cytosol)
   Genes: 1116123.3.1967_56.peg

6. 2-Hydroxy Carbamazepine Glucuronide beta-glucuronidase (2OH_CBZ_GLC_GLCAASE)
   2-Hydroxy Carbamazepine Glucuronide + H2O => 2-Hydroxycarbamazepine + D-glucuronate  (cytosol)
   Genes: 1116123.3.1967_56.peg

7. 2-Hydroxymetronidazole Glucuronide beta-glucuronidase (2OH_MTZ_GLC_GLCAASE)
   2-Hydroxymetronidazole Glucuronide + H2O => 2-Hydroxymetronidazole + D-glucuronate  (cytosol)
   Genes: 1116123.3.1967_56.peg

8. 3-hydroxy S-ibuprofen beta-glucuronidase (3HIBUP_S_GLCAASE)
   3-hydroxy S-ibuprofen-glucuronide + H2O => 3-hydroxy S-ibuprofen + D-glucuronate + H+  (cytosol)
   Genes: 1116123.3.1967_56.peg

9. 3-Hydroxy Carbamazepine Glucuronide beta-glucuronidase (3OH_CBZ_GLC_GLCAASE)
   3-Hydroxy Carbamazepine Glucuronide + H2O => 3-Hydroxycarbamazepine + D-glucuronate  (cytosol)
   Genes: 1116123.3.1967_56.peg

10. 3-Hydroxydesloratadine Glucuronide beta-glucuronidase (3OH_DLOR_GLC_GLCAASE)
   3-Hydroxydesloratadine Glucuronide + H2O => 3-Hydroxydesloratadine + D-glucuronate  (cytosol)
   Genes: 1116123.3.1967_56.peg

11. 3-Hydroxy N-Desethylamiodarone Glucuronide (3-Hydroxy_MDEA_Glc) (M15) beta-glucuronidase (3OH_MDEA_GLC_GLCAASE)
   3-Hydroxy N-Desethylamiodarone Glucuronide (3-Hydroxy_MDEA_Glc) (M15) + H2O => 3-Hydroxy N-Desethylamiodarone (3-Hydroxy_MDEA) (M8) + D-glucuronate  (cytosol)
   Genes: 1116123.3.1967_56.peg

12. 3-Hydroxymorphinan O-Glucuronide beta-glucuronidase (3OH_MXN_GLC_GLCAASE)
   3-Hydroxymorphinan O-Glucuronide + H2O => 3-Hydroxymorphinan + D-glucuronate  (cytosol)
   Genes: 1116123.3.1967_56.peg

13. 4-Dehydroxytempol 1-O-Glucuronide beta-glucuronidase (4DH_TPNO_1GLC_GLCAASE)
   4-Dehydroxytempol 1-O-Glucuronide + H2O => 4-Dehydroxytempol + D-glucuronate + H+  (cytosol)
   Genes: 1116123.3.1967_56.peg

14. 4-OH-midazolam-glucuronide beta-glucuronidase (4HMDGLUC_GLCAASE)
   4-OH-midazolam-glucuronide + H2O => 4-OH-midazolam + D-glucuronate  (cytosol)
   Genes: 1116123.3.1967_56.peg

15. 4-Hydroxydiclofenac Glucuronide beta-glucuronidase (4OH_DCF_GLC_GLCAASE)
   4-Hydroxydiclofenac Glucuronide + H2O => 4-Hydroxydiclofenac + D-glucuronate + H+  (cytosol)
   Genes: 1116123.3.1967_56.peg

16. 4-Hydroxybenzyl Ketoprofen Glucuronide beta-glucuronidase (4OH_KP_GLC_GLCAASE)
   4-Hydroxybenzyl Ketoprofen Glucuronide + H2O => 4-Hydroxybenzyl Ketoprofen + D-glucuronate + H+  (cytosol)
   Genes: 1116123.3.1967_56.peg

17. 4-Hydroxy Levamisole Glucuronide beta-glucuronidase (4OH_LEVOLE_GLC_GLCAASE)
   4-Hydroxy Levamisole Glucuronide + H2O => 4-Hydroxy Levamisole (M1) + D-glucuronate  (cytosol)
   Genes: 1116123.3.1967_56.peg

18. 4-Hydroxymethamphetamine Glucuronide beta-glucuronidase (4OH_METH_GLC_GLCAASE)
   4-Hydroxymethamphetamine Glucuronide + H2O => 4-Hydroxymethamphetamine + D-glucuronate + H+  (cytosol)
   Genes: 1116123.3.1967_56.peg

19. 4-Hydroxypropranolol Glucuronide beta-glucuronidase (4OH_PROPL_GLC_GLCAASE)
   4-Hydroxypropranolol Glucuronide + H2O => 4-Hydroxypropanolol + D-glucuronate  (cytosol)
   Genes: 1116123.3.1967_56.peg

20. 4-Hydroxy Triazolam Glucuronide beta-glucuronidase (4OH_TRZ_GLC_GLCAASE)
   4-Hydroxy Triazolam Glucuronide + H2O => 4-Hydroxytriazolam + D-glucuronate  (cytosol)
   Genes: 1116123.3.1967_56.peg

21. 4-Hydroxyvoriconazole Glucuronide beta-glucuronidase (4OH_VCZ_GLC_GLCAASE)
   4-Hydroxyvoriconazole Glucuronide + H2O => 4-Hydroxyvoriconazole + D-glucuronate + H+  (cytosol)
   Genes: 1116123.3.1967_56.peg

22. Dihydrouracil Dehydrogenase (NADP) (5,6-dihydro-fluorouracil) (56DFURADH)
   5,6-Dihydro-5-fluorouracil + NADP+ <=> 5-Fluorouracil + H+ + NADPH  (cytosol)
   Genes: 1116123.3.125_36.peg

23. 5-hydroxy-fluvastatin-glucuronide beta-glucuronidase (5OHFVSGLU_GLCAASE)
   5-hydroxy-fluvastatin-glucuronide + H2O => 5-hydroxy-fluvastatin + D-glucuronate  (cytosol)
   Genes: 1116123.3.1967_56.peg

24. 5-Hydroxy-Sulfapyridine-O-Glucuronide beta-glucuronidase (5OH_SULFP_GLC_GLCAASE)
   5-Hydroxy-Sulfapyridine-O-Glucuronide + H2O => 5-Hydroxy-Sulfapyridine + D-glucuronate + H+  (cytosol)
   Genes: 1116123.3.1967_56.peg

25. 6-beta-OH-gliclazide-glucuronide beta-glucuronidase (6BHGLZGLC_GLCAASE)
   6-beta-OH-gliclazide-glucuronide + H2O => 6-beta-OH-gliclazide + D-glucuronate  (cytosol)
   Genes: 1116123.3.1967_56.peg

26. 6-hydroxy-fluvastatin-glucuronide beta-glucuronidase (6OHFVSGLU_GLCAASE)
   6-hydroxy-fluvastatin-glucuronide + H2O => 6-hydroxy-fluvastatin + D-glucuronate  (cytosol)
   Genes: 1116123.3.1967_56.peg

27. 7-beta-OH-gliclazide beta-glucuronidase (7BHGLZ_GLCAASE)
   7-beta-OH-gliclazide-glucuronide + H2O => 7-beta-OH-gliclazide + D-glucuronate  (cytosol)
   Genes: 1116123.3.1967_56.peg

28. 7-hydroxy-Efavirenz Glucuronide beta-glucuronidase (7OH_EFV_GLC_GLCAASE)
   7-hydroxy-Efavirenz Glucuronide + H2O => 7-hydroxy-Efavirenz + D-glucuronate + H+  (cytosol)
   Genes: 1116123.3.1967_56.peg

29. 8 14-Dihydroxyefavirenz Glucuronide beta-glucuronidase (814DIOH_EFV_GLC_GLCAASE)
   8,14-Dihydroxyefavirenz Glucuronide + H2O => 8,14-Dihydroxyefavirenz + D-glucuronate + H+  (cytosol)
   Genes: 1116123.3.1967_56.peg

30. 8-hydroxy-Efavirenz Glucuronide beta-glucuronidase (8OH_EFV_GLC_GLCAASE)
   8-hydroxy-Efavirenz Glucuronide + H2O => 8-hydroxy-Efavirenz + D-glucuronate + H+  (cytosol)
   Genes: 1116123.3.1967_56.peg

31. 5-aminosalicylic acid acetylation (AC5ASAc)
   5-Aminosalicylic Acid (Mesalamine) + Acetyl-CoA => N-Acetyl-5-Aminosalicylic Acid + CoA  (cytosol)
   Genes: 1116123.3.1782_48.peg

32. Acetaminophen glucuronide beta-glucuronidase (ACMPGLU_GLCAASE)
   Acetaminophen glucuronide + H2O => acetaminophen/ paracetamol + D-glucuronate  (cytosol)
   Genes: 1116123.3.1967_56.peg

33. Acetaminophen Glucuronide beta-glucuronidase (ACMP_GLC_GLCAASE)
   Acetaminophen Glucuronide + H2O => acetaminophen/ paracetamol + D-glucuronate  (cytosol)
   Genes: 1116123.3.1967_56.peg

34. Acetyl 4-Aminobenzoylglycine Glucuronide beta-glucuronidase (AC_AMN_B_GLY_GLC_GLCAASE)
   Acetyl 4-Aminobenzoylglycine Glucuronide + H2O => Acetyl 4-Aminobenzoylglycine + D-glucuronate  (cytosol)
   Genes: 1116123.3.1967_56.peg

35. Glycerone Phosphate Phosphohydrolase (Fostamatinib), periplasmatic (ALKP_R788epp)
   O2 [periplasm] + R788 (Fostamatinib) [periplasm] => CO2 [periplasm] + H+ [cytosol] + phosphate [cytosol] + R406 [periplasm]

36. 4-Hydroxyalprazolam Glucuronide beta-glucuronidase (ALPZ_4OH_GLC_GLCAASE)
   4-Hydroxyalprazolam Glucuronide + H2O => 4-Hydroxyalprazolam + D-glucuronate  (cytosol)
   Genes: 1116123.3.1967_56.peg

37. Alpha-Hydroxyalprazolam Glucuronide beta-glucuronidase (ALPZ_AOH_GLC_GLCAASE)
   Alpha-Hydroxyalprazolam Glucuronide + H2O => Alpha-Hydroxyalprazolam + D-glucuronate  (cytosol)
   Genes: 1116123.3.1967_56.peg

38. Desmethylalfentanil Glucuronide (AM14 Glucuronide) beta-glucuronidase (AM14_GLC_GLCAASE)
   Desmethylalfentanil Glucuronide (AM14 Glucuronide) + H2O => Desmethylalfentanil (AM14) + D-glucuronate + H+  (cytosol)
   Genes: 1116123.3.1967_56.peg

39. AM1c-glucuronide (cyclosporine) beta-glucuronidase (AM1CGLC_GLCAASE)
   AM1c-glucuronide (cyclosporine) + H2O => AM1c (cyclosporine) + D-glucuronate  (cytosol)
   Genes: 1116123.3.1967_56.peg

40. N-(4-Hydroxyphenyl)Propanamide Glucuronide (AM5 Glucuronide) beta-glucuronidase (AM5_GLC_GLCAASE)
   N-(4-Hydroxyphenyl)Propanamide Glucuronide (AM5 Glucuronide) + H2O => N-(4-Hydroxyphenyl)Propanamide (AM5) + D-glucuronate + H+  (cytosol)
   Genes: 1116123.3.1967_56.peg

41. Desmethylnoralfentanil Glucuronide (AM6 Glucuronide) beta-glucuronidase (AM6_GLC_GLCAASE)
   Desmethylnoralfentanil Glucuronide (AM6 Glucuronide) + H2O => Desmethylnoralfentanil (AM6) + D-glucuronate + H+  (cytosol)
   Genes: 1116123.3.1967_56.peg

42. Carboxylamiodarone Glucuronide (M19) beta-glucuronidase (AMIO_C_GLC_GLCAASE)
   Carboxylamiodarone Glucuronide (M19) + H2O => Carboxylamiodarone (M12) + D-glucuronate + H+  (cytosol)
   Genes: 1116123.3.1967_56.peg

43. Amiodarone Glucuronide (M16) beta-glucuronidase (AMIO_GLC_GLCAASE)
   Amiodarone Glucuronide (M16) + H2O => Amiodarone + D-glucuronate + H+  (cytosol)
   Genes: 1116123.3.1967_56.peg

44. Amantadine M6 Glucuronide beta-glucuronidase (AMNTD_M6_GLC_GLCAASE)
   Amantadine M6 Glucuronide + H2O => Oxidation Product Of M3 M6 + D-glucuronate  (cytosol)
   Genes: 1116123.3.1967_56.peg

45. 4-Aminobenzoylglycine Glucuronide beta-glucuronidase (AMN_B_GLY_GLC_GLCAASE)
   4-Aminobenzoylglycine Glucuronide + H2O => 4-Aminobenzoylglycine + D-glucuronate  (cytosol)
   Genes: 1116123.3.1967_56.peg

46. atorvastatin-acyl-glucuronide / G2 beta-glucuronidase (ATVACYLGLUC_GLCAASE)
   atorvastatin-acyl-glucuronide / G2 => atorvastatin-lactone + D-glucuronate  (cytosol)
   Genes: 1116123.3.1967_56.peg

47. atorvastatin-ether-glucuronide -G1 beta-glucuronidase (ATVETHGLUC_GLCAASE)
   atorvastatin-ether-glucuronide -G1 + 2 H2O => atorvastatin-acid + 2 D-glucuronate  (cytosol)
   Genes: 1116123.3.1967_56.peg

48. atorvastatin-lactone-ether-glucuronide / G3 beta-glucuronidase (ATVLACGLUC_GLCAASE)
   atorvastatin-lactone-ether-glucuronide / G3 + H2O => atorvastatin-lactone + D-glucuronate  (cytosol)
   Genes: 1116123.3.1967_56.peg

49. Bis-(P-Hydroxy-Phenyl)-Pyridyl-2-Methane Glucuronide beta-glucuronidase (BHPM_GLC_GLCAASE)
   Bis-(P-Hydroxy-Phenyl)-Pyridyl-2-Methane Glucuronide + H2O => (Bis-(P-Hydroxyphenyl)-Pyridyl-2-Methane + D-glucuronate + H+  (cytosol)
   Genes: 1116123.3.1967_56.peg

50. BILR M10 beta-glucuronidase (BILR_M10_GLCAASE)
   BILR M10 + H2O => BILR 355 + D-glucuronate + H+  (cytosol)
   Genes: 1116123.3.1967_56.peg

51. BILR M12 beta-glucuronidase (BILR_M12_GLCAASE)
   BILR M12 + H2O => BILR M7 + D-glucuronate + H+  (cytosol)
   Genes: 1116123.3.1967_56.peg

52. BILR M15 beta-glucuronidase (BILR_M15_GLCAASE)
   BILR M15 + H2O => BILR M14 + D-glucuronate + H+  (cytosol)
   Genes: 1116123.3.1967_56.peg

53. BILR M16 beta-glucuronidase (BILR_M16_GLCAASE)
   BILR M16 + H2O => BILR 355 + D-glucuronate + H+  (cytosol)
   Genes: 1116123.3.1967_56.peg

54. Bosentan Glucuronide beta-glucuronidase (BSN_GLC_GLCAASE)
   Bosentan Glucuronide + H2O => Bosentan + D-glucuronate + H+  (cytosol)
   Genes: 1116123.3.1967_56.peg

55. Benzoic Acid Glucuronide beta-glucuronidase (BZ_GLC_GLCAASE)
   Benzoic Acid Glucuronide + H2O => benzoate + D-glucuronate + H+  (cytosol)
   Genes: 1116123.3.1967_56.peg

56. Chloramphenicol Microbiota nitroreduction, periplasmatic (CAP_NRepp)
   Chloramphenicol [periplasm] + H+ [cytosol] + NADPH [cytosol] <=> H2O [cytosol] + NADP+ [cytosol] + Nitrosochloramphenicol [periplasm]

57. S-carboxy ibuprofen beta-glucuronidase (CARIBUP_S_GLCAASE)
   S-carboxy ibuprofen glucuronide + H2O => S-carboxy ibuprofen + D-glucuronate + H+  (cytosol)
   Genes: 1116123.3.1967_56.peg

58. Carbamazepine Glucuronide beta-glucuronidase (CBZ_GLC_GLCAASE)
   Carbamazepine Glucuronide + H2O => Carbamazepine + D-glucuronate  (cytosol)
   Genes: 1116123.3.1967_56.peg

59. Cytochrome Cbb3 oxidase (Ubiquinol), periplasmatic (CCOuqpp)
   4 H+ [cytosol] + 0.5 O2 [cytosol] + Ubiquinol-8 [cytosol] => H2O [cytosol] + 4 H+ [periplasm] + Ubiquinone-8 [cytosol]

60. CD6168 Glucuronide beta-glucuronidase (CD6168_GLC_GLCAASE)
   CD6168 Glucuronide + H2O => CD6168 + D-glucuronate + 2 H+  (cytosol)
   Genes: 1116123.3.1967_56.peg

61. Chloramphenicol 3-Glucuronide beta-glucuronidase (CHLPHNCL_GLC_GLCAASE)
   Chloramphenicol 3-Glucuronide + H2O => Chloramphenicol + D-glucuronate  (cytosol)
   Genes: 1116123.3.1967_56.peg

62. Carboxycelecoxib Glucuronide beta-glucuronidase (CLCXB_C_GLC_GLCAASE)
   Carboxycelecoxib Glucuronide + H2O => Carboxycelecoxib + D-glucuronate + H+  (cytosol)
   Genes: 1116123.3.1967_56.peg

63. Celecoxib Glucuronide beta-glucuronidase (CLCXB_GLC_GLCAASE)
   Celecoxib Glucuronide + H2O => Celecoxib + D-glucuronate  (cytosol)
   Genes: 1116123.3.1967_56.peg

64. Clopidogrel Acyl-Beta-D-Glucuronide beta-glucuronidase (CLOBI_GLC_GLCAASE)
   Clopidogrel Acyl-Beta-D-Glucuronide + H2O => Clopidogrel Carboxylic Acid + D-glucuronate  (cytosol)
   Genes: 1116123.3.1967_56.peg

65. cerivastatin-M1-glucuronide beta-glucuronidase (CVM1GLUC_GLCAASE)
   cerivastatin-M1-glucuronide + H2O => cerivastatin-M1 + D-glucuronate  (cytosol)
   Genes: 1116123.3.1967_56.peg

66. cerivastatin-M23-glucuronide beta-glucuronidase (CVM23GLUC_GLCAASE)
   cerivastatin-M23-glucuronide + H2O => cerivastatin-M23 + D-glucuronate  (cytosol)
   Genes: 1116123.3.1967_56.peg

67. Clonazepam Microbiota nitroreduction, periplasmatic (CZP_NRepp)
   Clonazepam [periplasm] + 3 H+ [cytosol] + 3 NADPH [cytosol] <=> 7-Aminoclonazepam [periplasm] + 2 H2O [cytosol] + 3 NADP+ [cytosol]

68. Deaminated Amiodarone Glucuronide (M14) beta-glucuronidase (DAA_GLC_GLCAASE)
   Deaminated Amiodarone Glucuronide (M14) + H2O => Deaminated Amiodarone (M5) + D-glucuronate  (cytosol)
   Genes: 1116123.3.1967_56.peg

69. Diclofenac Acyl Glucuronide beta-glucuronidase (DCF_GLC_GLCAASE)
   Diclofenac Acyl Glucuronide + H2O => Diclofenac + D-glucuronate + H+  (cytosol)
   Genes: 1116123.3.1967_56.peg

70. Di-N-Desethylamiodarone Glucuronide Conjugate (DDEA_Glc) beta-glucuronidase (DDEA_GLC_GLCAASE)
   Di-N-Desethylamiodarone Glucuronide Conjugate (DDEA_Glc) + H2O => Di-N-Desethylamiodarone (DDEA) + D-glucuronate  (cytosol)
   Genes: 1116123.3.1967_56.peg

71. Desmethylastemozole Glucuronide beta-glucuronidase (DES_ASTZL_GLC_GLCAASE)
   Desmethylastemozole Glucuronide + H2O => Desmethylastemizole + D-glucuronate  (cytosol)
   Genes: 1116123.3.1967_56.peg

72. Digoxin 16-Glucuronide beta-glucuronidase (DIGOXIN_GLC_GLCAASE)
   Digoxin 16-Glucuronide + H2O => Digoxin + D-glucuronate + H+  (cytosol)
   Genes: 1116123.3.1967_56.peg

73. Deleobuvir Glucuronide beta-glucuronidase (DLB_GLC_GLCAASE)
   Deleobuvir Glucuronide + H2O => Deleobuvir + D-glucuronate + 2 H+  (cytosol)
   Genes: 1116123.3.1967_56.peg

74. Donepezil Metabolite M11 beta-glucuronidase (DNPZ_M11_GLCAASE)
   Donepezil Metabolite M11 + H2O => 6-O-Desmethyldonepezil + D-glucuronate  (cytosol)
   Genes: 1116123.3.1967_56.peg

75. Donepezil Metabolite M12 beta-glucuronidase (DNPZ_M12_GLCAASE)
   Donepezil Metabolite M12 + H2O => 5-O-Desmethyl Donepezil + D-glucuronate  (cytosol)
   Genes: 1116123.3.1967_56.peg

76. Donepezil Metabolite M13 beta-glucuronidase (DNPZ_M13_GLCAASE)
   Donepezil Metabolite M13 + H2O => Donepezil Metabolite M9 + D-glucuronate  (cytosol)
   Genes: 1116123.3.1967_56.peg

77. Donepezil Metabolite M14 beta-glucuronidase (DNPZ_M14_GLCAASE)
   Donepezil Metabolite M14 + H2O => Donepezil Metabolite M9 + D-glucuronate  (cytosol)
   Genes: 1116123.3.1967_56.peg

78. Etravarine Dihydroxylated Glucuronide beta-glucuronidase (DOH_ETR_GLC_GLCAASE)
   Etravarine Dihydroxylated Glucuronide + H2O => Etravarine Dihydroxylated (M4, M5, M6) + D-glucuronate + H+  (cytosol)
   Genes: 1116123.3.1967_56.peg

79. Dihydroxyvoriconazole Glucuronide beta-glucuronidase (DOH_VCZ_GLC_GLCAASE)
   Dihydroxyvoriconazole Glucuronide + H2O => Dihydroxyvoriconazole + D-glucuronate + H+  (cytosol)
   Genes: 1116123.3.1967_56.peg

80. Dextrorphan O-Glucuronide beta-glucuronidase (DXO_GLC_GLCAASE)
   Dextrorphan O-Glucuronide + H2O => Dextrorphan + D-glucuronate + H+  (cytosol)
   Genes: 1116123.3.1967_56.peg

81. Efavirenz Glucuronide beta-glucuronidase (EFV_GLC_GLCAASE)
   Efavirenz Glucuronide + H2O => Efavirenz + D-glucuronate + H+  (cytosol)
   Genes: 1116123.3.1967_56.peg

82. Eltrombopag Glucuronide (M2) beta-glucuronidase (ELTR_GLC_GLCAASE)
   Eltrombopag Glucuronide (M2) + H2O => Eltrombopag + D-glucuronate + H+  (cytosol)
   Genes: 1116123.3.1967_56.peg

83. Eltrombopag M4 (Glucuronide Conjugate) beta-glucuronidase (ELTR_M4_GLCAASE)
   Eltrombopag M4 (Glucuronide Conjugate) + H2O => D-glucuronate + H+ + Sb_Y (Intermediate Of M4)  (cytosol)
   Genes: 1116123.3.1967_56.peg

84. Estradiol-17-glucuronide beta-glucuronidase (ESTRADIOLGLC_GLCAASE)
   17beta-estradiol 3-glucosiduronic acid + H2O => Estradiol c + D-glucuronate + H+  (cytosol)
   Genes: 1116123.3.1967_56.peg

85. Estriol-16-glucuronide beta-glucuronidase (ESTRIOLGLC_GLCAASE)
   16-Glucuronide-estriol + H2O => Estriol c + D-glucuronate + H+  (cytosol)
   Genes: 1116123.3.1967_56.peg

86. Estrone-3-glucuronide beta-glucuronidase (ESTRONEGLC_GLCAASE)
   estrone 3-glucosiduronic acid + H2O => Estrone cytosol + D-glucuronate + H+  (cytosol)
   Genes: 1116123.3.1967_56.peg

87. Ezetimibe Glucuronide beta-glucuronidase (EZTMB_GLC_GLCAASE)
   Ezetimibe Glucuronide + H2O => Ezetimibe + D-glucuronate  (cytosol)
   Genes: 1116123.3.1967_56.peg

88. Cytosine Deaminase (5-Fluorocytosine) (FCSND)
   5-Fluorocytosine + H2O + H+ => 5-Fluorouracil + Ammonium  (cytosol)
   Genes: 1116123.3.627.peg

89. Cytosine Deaminase (5-Fluorocytosine), periplasmatic (FCSNDepp)
   5-Fluorocytosine + H2O + H+ => 5-Fluorouracil + Ammonium  (periplasm)

90. fluvstatin-glucuronide beta-glucuronidase (FVSGLUC_GLCAASE)
   fluvstatin-glucuronide + H2O => fluvastatin + D-glucuronate  (cytosol)
   Genes: 1116123.3.1967_56.peg

91. des-isopropyl-dihydro-fluvastatin-tetranor-glucuronide beta-glucuronidase (FVSTETGLU_GLCAASE)
   des-isopropyl-dihydro-fluvastatin-tetranor-glucuronide + H2O => des-isopropyl-dihydro-fluvastatin-tetranor + D-glucuronate  (cytosol)
   Genes: 1116123.3.1967_56.peg

92. Galantamine Glucuronide beta-glucuronidase (GLTMN_GLC_GLCAASE)
   Galantamine Glucuronide + H2O => D-glucuronate + Galantamine  (cytosol)
   Genes: 1116123.3.1967_56.peg

93. Gemfibrozil 1-O-Beta-Glucuronide beta-glucuronidase (GMFL_GLC_GLCAASE)
   Gemfibrozil 1-O-Beta-Glucuronide + H2O => D-glucuronate + Gemfibrozil + H+  (cytosol)
   Genes: 1116123.3.1967_56.peg

94. M3 Glucuronide beta-glucuronidase (GMFL_MIII_GLC_GLCAASE)
   M3 Glucuronide + H2O => D-glucuronate + Gemfibrozil M3 (Benzoic Acid Metabolite) + H+  (cytosol)
   Genes: 1116123.3.1967_56.peg

95. M2 Glucuronide beta-glucuronidase (GMFL_MII_GLC_GLCAASE)
   M2 Glucuronide + H2O => D-glucuronate + Gemfibrozil M2 (Benzyl Alcohol Metabolite) + H+  (cytosol)
   Genes: 1116123.3.1967_56.peg

96. M1 Glucuronide beta-glucuronidase (GMFL_MI_GLC_GLCAASE)
   M1 Glucuronide + H2O => D-glucuronate + Gemfibrozil M1 (4-Ring Hydroxylated Metabolite) + H+  (cytosol)
   Genes: 1116123.3.1967_56.peg

97. glucuronide-thiomethyl-acetaminophen conjugate beta-glucuronidase (GTACMP_GLCAASE)
   glucuronide-thiomethyl-acetaminophen conjugate + H2O => D-glucuronate + thiomethyl-conjugate-acetaminophen  (cytosol)
   Genes: 1116123.3.1967_56.peg

98. H+/K+ Gastric/Non-Gastric P-ATPase And ABC ATPase, periplasmatic (HKtpp), EC 3.6.3.10, 3.6.3.12
   ATP [cytosol] + H2O [cytosol] + potassium [periplasm] => ADP [cytosol] + H+ [periplasm] + potassium [cytosol] + phosphate [cytosol]

99. Hesperetin 3 7-Diglucuronide beta-glucuronidase (HST_37_DIGLC_GLCAASE)
   H2O + Hesperetin 3,7-Diglucuronide => D-glucuronate + Hesperetin 7-O-Glucuronide (Aglycone Of Hesperidin)  (cytosol)
   Genes: 1116123.3.1967_56.peg

100. Hesperetin 7-O-Glucuronide (Aglycone Of Hesperidin) beta-glucuronidase (HST_7_GLC_GLCAASE)
   H2O + Hesperetin 7-O-Glucuronide (Aglycone Of Hesperidin) => D-glucuronate + Hesperetin  (cytosol)
   Genes: 1116123.3.1967_56.peg

101. Hesperetin 3 7-Diglucuronide beta-glucuronidase (HST_37_DIGLC_GLCAASE2)
   H2O + Hesperetin 3,7-Diglucuronide => D-glucuronate + Hesperetin 3-O-Glucuronide (Aglycone Of Hesperidin)  (cytosol)
   Genes: 1116123.3.1967_56.peg

102. Hesperetin 3-O-Glucuronide (Aglycone Of Hesperidin) beta-glucuronidase (HST_3_GLC_GLCAASE)
   H2O + Hesperetin 3-O-Glucuronide (Aglycone Of Hesperidin) => D-glucuronate + Hesperetin  (cytosol)
   Genes: 1116123.3.1967_56.peg

103. Hesperetin 3-O-Glucuronide 7-Sulfate beta-glucuronidase (HST_3GLC_7S_GLCAASE)
   H2O + Hesperetin 3-O-Glucuronide 7-Sulfate => D-glucuronate + H+ + Hesperetin 7-O-Sulfate  (cytosol)
   Genes: 1116123.3.1967_56.peg

104. Hesperetin 7-O-Glucuronide 3-Sulfate beta-glucuronidase (HST_7GLC_3S_GLCAASE)
   H2O + Hesperetin 7-O-Glucuronide 3-Sulfate => D-glucuronate + H+ + Hesperetin 3-O-Sulfate  (cytosol)
   Genes: 1116123.3.1967_56.peg

105. ibuprofen acyl glucuronide beta-glucuronidase (IBUPGLUC_GLCAASE)
   H2O + ibuprofen acyl glucuronide => D-glucuronate + H+ + ibuprofen-S  (cytosol)
   Genes: 1116123.3.1967_56.peg

106. Indomethacin Glucuronide beta-glucuronidase (IMN_GLC_GLCAASE)
   H2O + Indomethacin Glucuronide => D-glucuronate + H+ + Indomethacin  (cytosol)
   Genes: 1116123.3.1967_56.peg

107. Indanyl Glucuronide M1 beta-glucuronidase (INV_M1_GLCAASE)
   H2O + Indanyl Glucuronide M1 => D-glucuronate + H+ + Indinavir  (cytosol)
   Genes: 1116123.3.1967_56.peg

108. 5-aminosalicylic acid acetylation (ISNZDAc)
   Acetyl-CoA + Isoniazid <=> N-Acetylisoniazid + CoA  (cytosol)
   Genes: 1116123.3.1782_48.peg

109. Isosorbide 5-Mononitrate 2-Beta-D-Glucuronide beta-glucuronidase (ISOSORBIDE_5MN_GLC_GLCAASE)
   H2O + Isosorbide 5-Mononitrate 2-Beta-D-Glucuronide => D-glucuronate + Isosorbide 5-Mononitrate  (cytosol)
   Genes: 1116123.3.1967_56.peg

110. Ketoprofen Glucuronide beta-glucuronidase (KPROFEN_GLC_GLCAASE)
   H2O + Ketoprofen Glucuronide => D-glucuronate + H+ + Ketoprofen (2-(3-Benzoylphenyl)Propionic Acid)  (cytosol)
   Genes: 1116123.3.1967_56.peg

111. Losartan-N1-glucuronide beta-glucuronidase (LSTN1GLUC_GLCAASE)
   H2O + Losartan-N1-glucuronide => D-glucuronate + H+ + Losartan  (cytosol)
   Genes: 1116123.3.1967_56.peg

112. Losartan-M4 (glucuronide derivative) beta-glucuronidase (LSTNM4_GLCAASE)
   H2O + Losartan-M4 (glucuronide derivative) => D-glucuronate + H+ + Losartan-E3174/ losartan-M6  (cytosol)
   Genes: 1116123.3.1967_56.peg

113. Losartan-N2-glucuronide / Losartan-M7 beta-glucuronidase (LSTNM7_GLCAASE)
   H2O + Losartan-N2-glucuronide / Losartan-M7 => D-glucuronate + H+ + Losartan  (cytosol)
   Genes: 1116123.3.1967_56.peg

114. Midazolam-glucuronide beta-glucuronidase (MDZGLC_GLCAASE)
   H2O + Midazolam-Glucuronide => D-glucuronate + H+ + Midazolam  (cytosol)
   Genes: 1116123.3.1967_56.peg

115. Midazolam Glucuronide beta-glucuronidase (MDZ_GLC_GLCAASE)
   H2O + Midazolam Glucuronide => D-glucuronate + Midazolam  (cytosol)
   Genes: 1116123.3.1967_56.peg

116. Misonidazole Glucuronide beta-glucuronidase (MISO_GLC_GLCAASE)
   H2O + Misonidazole Glucuronide => D-glucuronate + Misonidazole  (cytosol)
   Genes: 1116123.3.1967_56.peg

117. Morphine 3-Glucuronide beta-glucuronidase (MRPHN_3GLC_GLCAASE)
   H2O + Morphine 3-Glucuronide => D-glucuronate + H+ + Morphine  (cytosol)
   Genes: 1116123.3.1967_56.peg

118. Morphine 6-Glucuronide beta-glucuronidase (MRPHN_6GLC_GLCAASE)
   H2O + Morphine 6-Glucuronide => D-glucuronate + H+ + Morphine  (cytosol)
   Genes: 1116123.3.1967_56.peg

119. Metronidazole Beta-D-Glucuronide beta-glucuronidase (MTZ_GLC_GLCAASE)
   H2O + Metronidazole Beta-D-Glucuronide => D-glucuronate + Metronidazole  (cytosol)
   Genes: 1116123.3.1967_56.peg

120. Nisoldipine (M5) Glucuronide beta-glucuronidase (NSLDP_M5_GLC_GLCAASE)
   H2O + Nisoldipine (M5) Glucuronide => D-glucuronate + H+ + Nisoldipine (M5)  (cytosol)
   Genes: 1116123.3.1967_56.peg

121. Norverapamil Glucuronide beta-glucuronidase (NVERP_GLC_GLCAASE)
   H2O + H+ + Norverapamil Glucuronide => D-glucuronate + Norverapamil  (cytosol)
   Genes: 1116123.3.1967_56.peg

122. beta-glucuronidase reaction product export Norverapamil, periplasmatic (NVERPtepp)
   Norverapamil [cytosol] => Norverapamil [periplasm]

123. Nitrazepam Microbiota nitroreduction, periplasmatic (NZP_NRepp)
   3 H+ [periplasm] + 3 NADPH [cytosol] + Nitrazepam, Benzalin, Neozepam [periplasm] <=> 7-Amino Nitrozepam [periplasm] + 2 H2O [periplasm] + 3 NADP+ [cytosol]

124. N-Hydroxylated Phenacetin Glucuronide beta-glucuronidase (N_OH_PHTN_GLC_GLCAASE)
   N-Hydroxylated Phenacetin Glucuronide + H2O => N-Hydroxylated Phenacetin + D-glucuronate  (cytosol)
   Genes: 1116123.3.1967_56.peg

125. O-Desmethylepigalantamine Glucuronide beta-glucuronidase (ODSM_EGLTMN_GLC_GLCAASE)
   H2O + O-Desmethylepigalantamine Glucuronide => D-glucuronate + O-Desmethylepigalantamine  (cytosol)
   Genes: 1116123.3.1967_56.peg

126. O-Desmethylgalantamine Glucuronide beta-glucuronidase (ODSM_GLTMN_GLC_GLCAASE)
   H2O + O-Desmethylgalantamine Glucuronide => D-glucuronate + O-Desmethylgalantamine  (cytosol)
   Genes: 1116123.3.1967_56.peg

127. Etravarine Monohydroxylated Glucuronide (M7) beta-glucuronidase (OH_ETR_GLC_GLCAASE)
   H2O + Etravarine Monohydroxylated Glucuronide (M7) => D-glucuronate + H+ + Etravarine Monohydroxylated (M1, M2, M3)  (cytosol)
   Genes: 1116123.3.1967_56.peg

128. Phenobarbital O-Glucuronide beta-glucuronidase (OH_PBL_GLC_GLCAASE)
   H2O + Phenobarbital O-Glucuronide => D-glucuronate + P-Hydroxyphenobarbital  (cytosol)
   Genes: 1116123.3.1967_56.peg

129. 3-(3-Hydroxyphenyl)Propionate Glucuronide beta-glucuronidase (PHPPA_GLC_GLCAASE)
   H2O + 3-(3-Hydroxyphenyl)Propionate Glucuronide => D-glucuronate + p-hydroxyphenylpropionic acid  (cytosol)
   Genes: 1116123.3.1967_56.peg

130. Phenacetin Glucuronide beta-glucuronidase (PHTN_GLC_GLCAASE)
   H2O + Phenacetin Glucuronide => N-Hydroxylated Phenacetin + D-glucuronate  (cytosol)
   Genes: 1116123.3.1967_56.peg

131. Probenecid Acyl Beta-D-Glucuronide beta-glucuronidase (PROB_GLC_GLCAASE)
   H2O + Probenecid Acyl Beta-D-Glucuronide => D-glucuronate + H+ + Probenecid  (cytosol)
   Genes: 1116123.3.1967_56.peg

132. Prontosil Glucuronide beta-glucuronidase (PRONT_GLC_GLCAASE)
   H2O + Prontosil Glucuronide => D-glucuronate + Prontosil  (cytosol)
   Genes: 1116123.3.1967_56.peg

133. Propranolol Glucuronide beta-glucuronidase (PROPL_GLC_GLCAASE)
   H2O + Propranolol Glucuronide => D-glucuronate + Propranolol  (cytosol)
   Genes: 1116123.3.1967_56.peg

134. Paroxetine Mii Glucuronide beta-glucuronidase (PRX_MII_GLC_GLCAASE)
   H2O + Paroxetine Mii Glucuronide => D-glucuronate + H+ + Paroxetine Mii  (cytosol)
   Genes: 1116123.3.1967_56.peg

135. Paroxetine Mi Glucuronide beta-glucuronidase (PRX_MI_GLC_GLCAASE)
   H2O + Paroxetine Mi Glucuronide => D-glucuronate + H+ + Paroxetine Mi  (cytosol)
   Genes: 1116123.3.1967_56.peg

136. pitavastatin-glucuronide beta-glucuronidase (PTVSTGLUC_GLCAASE)
   2 H2O + pitavastatin-glucuronide => 2 D-glucuronate + 2 H+ + pitavastatin  (cytosol)
   Genes: 1116123.3.1967_56.peg

137. pravastatin glucuronide beta-glucuronidase (PVSGLUC_GLCAASE)
   H2O + pravastatin glucuronide => D-glucuronate + pravastatin  (cytosol)
   Genes: 1116123.3.1967_56.peg

138. Lactam N-Glucuronide Of R406 beta-glucuronidase (R406_GLC_GLCAASE)
   H2O + Lactam N-Glucuronide Of R406 => D-glucuronate + H+ + R406  (cytosol)
   Genes: 1116123.3.1967_56.peg

139. Glucuronide R529 beta-glucuronidase (R529_GLC_GLCAASE)
   H2O + Glucuronide R529 => D-glucuronate + H+ + R529  (cytosol)
   Genes: 1116123.3.1967_56.peg

140. Regorafenib-glucuronide beta-glucuronidase (REGFNB_GLC_GLCAASE)
   H2O + regorafenib-N-ß-glucuronide => D-glucuronate + H+ + Regorafenib  (cytosol)
   Genes: 1116123.3.1967_56.peg

141. Repaglinide Acyl-Beta-D-Glucuronide beta-glucuronidase (REP_GLC_GLCAASE)
   H2O + Repaglinide Acyl-Beta-D-Glucuronide => D-glucuronate + H+ + Repaglinide  (cytosol)
   Genes: 1116123.3.1967_56.peg

142. SKF 104557 Carbamyl Glucuronide beta-glucuronidase (RPN_104557_CB_GLC_GLCAASE)
   H2O + SKF 104557 Carbamyl Glucuronide => CO2 + D-glucuronate + H+ + SKF 104557 (N-Despropyl Ropinirole)  (cytosol)
   Genes: 1116123.3.1967_56.peg

143. SKF 96990 Glucuronide beta-glucuronidase (RPN_96990_GLC_GLCAASE)
   H2O + SKF 96990 Glucuronide => D-glucuronate + SKF 96990  (cytosol)
   Genes: 1116123.3.1967_56.peg

144. SKF 89124 Glucuronide beta-glucuronidase (RPN_OH_GLC_GLCAASE)
   H2O + SKF 89124 Glucuronide => D-glucuronate + Hydroxy Ropinirole  (cytosol)
   Genes: 1116123.3.1967_56.peg

145. rosuvastatin-glucuronide beta-glucuronidase (RSVGLUC_GLCAASE)
   2 H2O + rosuvastatin-glucuronide => 2 D-glucuronate + 2 H+ + rosuvastatin  (cytosol)
   Genes: 1116123.3.1967_56.peg

146. R-6-Hydroxywarfarin Glucuronate beta-glucuronidase (R_6OH_WARF_GLC_GLCAASE)
   R-6-Hydroxywarfarin Glucuronate + H2O => R-6-Hydroxywarfarin + D-glucuronate + 2 H+  (cytosol)
   Genes: 1116123.3.1967_56.peg

147. R-7-Hydroxy Warfarin Glucuronate beta-glucuronidase (R_7OH_WARF_GLC_GLCAASE)
   R-7-Hydroxy Warfarin Glucuronate + H2O => R-7-Hydroxywarfarin + D-glucuronate + 2 H+  (cytosol)
   Genes: 1116123.3.1967_56.peg

148. R-8-Hydroxywarfarin Glucuronate beta-glucuronidase (R_8OH_WARF_GLC_GLCAASE)
   R-8-Hydroxywarfarin Glucuronate + H2O => R-8-Hydroxywarfarin + D-glucuronate + 2 H+  (cytosol)
   Genes: 1116123.3.1967_56.peg

149. SCH 488128 beta-glucuronidase (SCH_488128_GLCAASE)
   H2O + SCH 488128 => Ezetimibe + D-glucuronate  (cytosol)
   Genes: 1116123.3.1967_56.peg

150. SCH 57871 Glucuronide beta-glucuronidase (SCH_57871_GLC_GLCAASE)
   H2O + SCH 57871 Glucuronide => D-glucuronate + SCH 57871  (cytosol)
   Genes: 1116123.3.1967_56.peg

151. Selenate reductase (2-demethylmenaquinone), periplasmatic (SELRdmqpp)
   2-Demethylmenaquinol 8 [cytosol] + selenate [periplasm] => 2-Demethylmenaquinone 8 [cytosol] + H2O [periplasm] + selenite [periplasm]

152. Selenate reductase (Menaquinol), periplasmatic (SELRmqpp)
   Menaquinol 8 [cytosol] + selenate [periplasm] => H2O [periplasm] + Menaquinone 8 [cytosol] + selenite [periplasm]

153. Nw 1689 Acyl Glucuronide beta-glucuronidase (SFND_1689_GLC_GLCAASE)
   H2O + Nw 1689 Acyl Glucuronide => D-glucuronate + H+ + Nw 1689 (N-Dealkylated Safinamide)  (cytosol)
   Genes: 1116123.3.1967_56.peg

154. Sulfathiazole Glucuronide beta-glucuronidase (SFTZ_GLC_GLCAASE)
   H2O + Sulfathiazole Glucuronide => D-glucuronate + Sulfathiazole  (cytosol)
   Genes: 1116123.3.1967_56.peg

155. simvastatin-acyl-glucuronide beta-glucuronidase (SIMVGLUC_GLCAASE)
   H2O + simvastatin-acyl-glucuronide => D-glucuronate + H+ + simvastatin dihydroxy acid form  (cytosol)
   Genes: 1116123.3.1967_56.peg

156. 2-Sulfamoylacetylphenol Glucuronide beta-glucuronidase (SMAP_GLC_GLCAASE)
   H2O + 2-Sulfamoylacetylphenol Glucuronide => D-glucuronate + H+ + 2-Sulfamoylacetylphenol  (cytosol)
   Genes: 1116123.3.1967_56.peg

157. SN38 glucuronide beta-glucuronidase (SN38G_GLCAASE)
   H2O + SN38 glucuronide => D-glucuronate + H+ + SN-38  (cytosol)
   Genes: 1116123.3.1967_56.peg

158. Sulfinpyrazone Glucuronide beta-glucuronidase (SPZ_GLC_GLCAASE)
   H2O + Sulfinpyrazone Glucuronide => D-glucuronate + Sulfinpyrazone  (cytosol)
   Genes: 1116123.3.1967_56.peg

159. Sulfinpyrazone Sulfone Glucuronide beta-glucuronidase (SPZ_SFN_GLC_GLCAASE)
   H2O + Sulfinpyrazone Sulfone Glucuronide => D-glucuronate + Sulfinpyrazone Sulfone  (cytosol)
   Genes: 1116123.3.1967_56.peg

160. Sitagliptin M3 (Ether Glucuronide Conjugate Of A Hydroxylated Derivative) beta-glucuronidase (STG_M3_GLCAASE)
   H2O + Sitagliptin M3 (Ether Glucuronide Conjugate Of A Hydroxylated Derivative) => D-glucuronate + Sitagliptin  (cytosol)
   Genes: 1116123.3.1967_56.peg

161. Sitagliptin M4 (N-Carbomyl Glucuronide Conjugate) beta-glucuronidase (STG_M4_GLCAASE)
   H2O + H+ + Sitagliptin M4 (N-Carbomyl Glucuronide Conjugate) => CO2 + D-glucuronate + Sitagliptin  (cytosol)
   Genes: 1116123.3.1967_56.peg

162. S-4-Hydroxywarfarin Glucuronate beta-glucuronidase (S_4OH_WARF_GLC_GLCAASE)
   S-4-Hydroxywarfarin Glucuronate + H2O => S-4-Hydroxywarfarin + D-glucuronate + 2 H+  (cytosol)
   Genes: 1116123.3.1967_56.peg

163. S-6-Hydroxywarfarin Glucuronate beta-glucuronidase (S_6OH_WARF_GLC_GLCAASE)
   S-6-Hydroxywarfarin Glucuronate + H2O => S-6-Hydroxywarfarin + D-glucuronate + 2 H+  (cytosol)
   Genes: 1116123.3.1967_56.peg

164. N-(2-Methyl-3-Chlorophenyl)-Anthranilic Acid beta-glucuronidase (TAT_GLCAASE)
   H2O + N-(2-Methyl-3-Chlorophenyl)-Anthranilic Acid => D-glucuronate + H+ + Tolfenamic Acid  (cytosol)
   Genes: 1116123.3.1967_56.peg

165. Troglitazone Glucuronide beta-glucuronidase (TGZ_GLC_GLCAASE)
   H2O + Troglitazone Glucuronide => D-glucuronate + Troglitazone  (cytosol)
   Genes: 1116123.3.1967_56.peg

166. NAD(P) transhydrogenase, periplasmatic (THD2pp), EC 1.6.1.1
   2 H+ [periplasm] + NADH [cytosol] + NADP+ [cytosol] => 2 H+ [cytosol] + NAD+ [cytosol] + NADPH [cytosol]

167. N-(2-Hydroxymethyl-3-Chlorophenyl)-Anthranilic Acid beta-glucuronidase (TLF_A_M1_GLCAASE)
   H2O + N-(2-Hydroxymethyl-3-Chlorophenyl)-Anthranilic Acid => D-glucuronate + H+ + Tolfenamic Acid 2  (cytosol)
   Genes: 1116123.3.1967_56.peg

168. N-(2-Hydroxymethyl-3-Chloro-4-Hydroxyphenyl)-Anthranilic Acid beta-glucuronidase (TLF_A_M2_GLCAASE)
   H2O + N-(2-Hydroxymethyl-3-Chloro-4-Hydroxyphenyl)-Anthranilic Acid => D-glucuronate + H+ + Tolfenamic Acid 2A  (cytosol)
   Genes: 1116123.3.1967_56.peg

169. N-(2-Formyl-3-Chlorophenyl) Anthranilic Acid beta-glucuronidase (TLF_A_M3_GLCAASE)
   H2O + N-(2-Formyl-3-Chlorophenyl) Anthranilic Acid => D-glucuronate + H+ + Tolfenamic Acid 3  (cytosol)
   Genes: 1116123.3.1967_56.peg

170. Tolfenamic Acid M4A beta-glucuronidase (TLF_A_M4A_GLCAASE)
   H2O + Tolfenamic Acid M4A => D-glucuronate + H+ + Tolfenamic Acid 1A  (cytosol)
   Genes: 1116123.3.1967_56.peg

171. N-(2-Methyl-3- Chloro-4-Hydroxyphenyl)-Anthranilic Acid beta-glucuronidase (TLF_A_M4_GLCAASE)
   H2O + N-(2-Methyl-3- Chloro-4-Hydroxyphenyl)-Anthranilic Acid => D-glucuronate + H+ + Tolfenamic Acid 1A  (cytosol)
   Genes: 1116123.3.1967_56.peg

172. Tolfenamic Acid M5A beta-glucuronidase (TLF_A_M5A_GLCAASE)
   H2O + Tolfenamic Acid M5A => D-glucuronate + Tolfenamic Acid 1B  (cytosol)
   Genes: 1116123.3.1967_56.peg

173. Tolfenamic Acid M5B beta-glucuronidase (TLF_A_M5B_GLCAASE)
   H2O + Tolfenamic Acid M5B => D-glucuronate + N-(2-Methyl-3-Chloro-5-Hydroxyphenyl)-Anthranilic Acid  (cytosol)
   Genes: 1116123.3.1967_56.peg

174. N-(2-Methyl-3-Chloro-5-Hydroxyphenyl)-Anthranilic Acid beta-glucuronidase (TLF_A_M5_GLCAASE)
   H2O + N-(2-Methyl-3-Chloro-5-Hydroxyphenyl)-Anthranilic Acid => D-glucuronate + H+ + Tolfenamic Acid 1B  (cytosol)
   Genes: 1116123.3.1967_56.peg

175. N-(2-Carboxy-3-Chlorophenyl)-Anthranilic Acid beta-glucuronidase (TLF_A_M6_GLCAASE)
   H2O + N-(2-Carboxy-3-Chlorophenyl)-Anthranilic Acid => D-glucuronate + H+ + Tolfenamic Acid 4  (cytosol)
   Genes: 1116123.3.1967_56.peg

176. N-(2-Methyl-3-Chloro-4-Metoxyphenyl)-Anthranilic Acid beta-glucuronidase (TLF_A_M9_GLCAASE)
   H2O + N-(2-Methyl-3-Chloro-4-Metoxyphenyl)-Anthranilic Acid => D-glucuronate + H+ + Tolfenamic Acid 1X  (cytosol)
   Genes: 1116123.3.1967_56.peg

177. Telmisartan Glucuronide beta-glucuronidase (TLMS_GLC_GLCAASE)
   H2O + Telmisartan Glucuronide => D-glucuronate + H+ + Telmisartan  (cytosol)
   Genes: 1116123.3.1967_56.peg

178. Tolcapone N-Acetyl Amino Glucuronide beta-glucuronidase (TOLCP_AC_GLC_GLCAASE)
   H2O + Tolcapone N-Acetyl Amino Glucuronide => D-glucuronate + Tolcapone N-Acetyl Amino Metabolite  (cytosol)
   Genes: 1116123.3.1967_56.peg

179. Tolcapone Amine Glucuronide beta-glucuronidase (TOLCP_AM_GLC_GLCAASE)
   H2O + Tolcapone Amine Glucuronide => D-glucuronate + Tolcapone Amine Derivative  (cytosol)
   Genes: 1116123.3.1967_56.peg

180. Tolcapone 3-Beta-D-Glucuronide beta-glucuronidase (TOLCP_GLC_GLCAASE)
   H2O + Tolcapone 3-Beta-D-Glucuronide => D-glucuronate + Tolcapone  (cytosol)
   Genes: 1116123.3.1967_56.peg

181. Tempol 1-O-Glucuronide And 4-O-Glucoside beta-glucuronidase (TPNO_1GLC_4G_GLCAASE)
   H2O + Tempol 1-O-Glucuronide And 4-O-Glucoside => D-glucuronate + H+ + Tempol 4-O-Glucoside  (cytosol)
   Genes: 1116123.3.1967_56.peg

182. Tempol 4-O-Glucuronide beta-glucuronidase (TPNO_4GLC_GLCAASE)
   H2O + Tempol 4-O-Glucuronide => D-glucuronate + H+ + Tempol Hydroxylamine  (cytosol)
   Genes: 1116123.3.1967_56.peg

183. thiomethyl-sulphoxide-acetaminophen-glucuronide beta-glucuronidase (TSACMGLUC_GLCAASE)
   H2O + thiomethyl-sulphoxide-acetaminophen-glucuronide => D-glucuronate + thiomethyl-sulphoxide-conjugate-acetaminophen  (cytosol)
   Genes: 1116123.3.1967_56.peg

184. Eltrombopag M3 (Glucuronide Conjugate) beta-glucuronidase (ELTR_M3_GLCAASE)
   2 S-Adenosyl-L-homocysteine + Eltrombopag M3 (Glucuronide Conjugate) + 4 H+ + 2 NADH => 2 S-Adenosyl-L-methionine + D-glucuronate + 2 NAD+ + Sb-611855 (Intermediate Of M3)  (cytosol)
   Genes: 1116123.3.1967_56.peg

185. glucuronide-conjugate of 3-methoxy-acetaminophen beta-glucuronidase (GLC3MEACP_GLCAASE)
   S-Adenosyl-L-methionine + glucuronide-conjugate of 3-methoxy-acetaminophen + H2O => 3-methoxy-acetaminophen + S-Adenosyl-L-homocysteine + D-glucuronate + H+  (cytosol)
   Genes: 1116123.3.1967_56.peg